Cardiolipin Biosynthesis CL(13:0/i-19:0/i-19:0/i-21:0) (PW200302)

Organism: Homo sapiens
Category: Metabolic

Summary
Cardiolipin (CL) is an important component of the inner mitochondrial membrane where it constitutes about 20% of the total lipid composition. It is essential for the optimal function of numerous enzymes that are involved in mitochondrial energy metabolism (Wikipedia). Cardiolipin biosynthesis occurs mainly in the mitochondria, but there also exists an alternative synthesis route for CDP-diacylglycerol that takes place in the endoplasmic reticulum. This second route may supplement this pathway. All membrane-localized enzymes are coloured dark green in the image. First, dihydroxyacetone phosphate (or glycerone phosphate) from glycolysis is used by the cytosolic enzyme glycerol-3-phosphate dehydrogenase [NAD(+)] to synthesize sn-glycerol 3-phosphate. Second, the mitochondrial outer membrane enzyme glycerol-3-phosphate acyltransferase esterifies an acyl-group to the sn-1 position of sn-glycerol 3-phosphate to form 1-acyl-sn-glycerol 3-phosphate (lysophosphatidic acid or LPA). Third, the enzyme 1-acyl-sn-glycerol-3-phosphate acyltransferase converts LPA into phosphatidic acid (PA or 1,2-diacyl-sn-glycerol 3-phosphate) by esterifying an acyl-group to the sn-2 position of the glycerol backbone. PA is then transferred to the inner mitochondrial membrane to continue cardiolipin synthesis. Fourth, magnesium-dependent phosphatidate cytidylyltransferase catalyzes the conversion of PA into CDP-diacylglycerol. Fifth, CDP-diacylglycerol--glycerol-3-phosphate 3-phosphatidyltransferase synthesizes phosphatidylglycerophosphate (PGP). Sixth, phosphatidylglycerophosphatase and protein-tyrosine phosphatase dephosphorylates PGP to form phosphatidylglycerol (PG). Last, cardiolipin synthase catalyzes the synthesis of cardiolipin by transferring a phosphatidyl group from a second CDP-diacylglycerol to PG. It requires a divalent metal cation cofactor.

Reactions among these elements
1. Dihydroxyacetone phosphate + NADH => Glycerol 3-phosphate + NAD; catalysed by Glycerol-3-phosphate dehydrogenase [NAD(+)], cytoplasmic (GPD1)

Proteins
Glycerol-3-phosphate dehydrogenase [NAD(+)], cytoplasmic (GPD1, P21695); 1-Acyl-sn-glycerol-3-phosphate acyltransferase epsilon (AGPAT5, Q9NUQ2); Phosphatidate cytidylyltransferase 2 (CDS2, O95674); CDP-diacylglycerol--glycerol-3-phosphate 3-phosphatidyltransferase, mitochondrial (PGS1, Q32NB8); Phosphatidylglycerophosphatase and protein-tyrosine phosphatase 1 (PTPMT1, Q8WUK0); Cardiolipin synthase (CRLS1, Q9UJA2); Glycerol-3-phosphate acyltransferase

Genes in the diagram
GPAM

Metabolites
CDP-DG(i-19:0/i-21:0); Coenzyme A; Cytidine monophosphate; Cytidine triphosphate; Dihydroxyacetone phosphate; Glycerol 3-phosphate; Hydrogen Ion; Isononadecanoyl-CoA; NAD; NADH; PG(16:0/16:0); Phosphate; Pyrophosphate; Tridecanoyl-CoA; Water

References
PMID 16678169, PMID 21173190, PMID 22409430, PMID 18238778, PMID 16460752